# Metabolic pathways - Sphingosinicella sp. BN140058 (part 8 of 8)
KEGG pathway sphs01100
Organism: Sphingosinicella sp. BN140058 (Prokaryotes > Bacteria > Alphaproteobacteria > Sphingosinicella)
Derived from the reference map by orthology, which does not show that the pathway is active here.
Only part of this genome's gene assignments is listed here.

Further reactions
- Glutathione disulfide <=> Glutathione. 2 Glutathione + ROOH <=> Glutathione disulfide + H2O + ROH (R12578, EC 1.11.1.27). Catalysed by glutaredoxin/glutathione-dependent peroxiredoxin: ETR14_20590.
- L-Fucose <=> L-Fucono-1,5-lactone. L-Fucose + NAD+ <=> L-Fucono-1,5-lactone + NADH + H+ (R08926, EC 1.1.1.122). Catalysed by D-threo-aldose 1-dehydrogenase: ETR14_03565, ETR14_18935.
- L-Fucono-1,5-lactone <=> L-Fuconate. L-Fucono-1,5-lactone + H2O <=> L-Fuconate (R10689, EC 3.1.1.120). Catalysed by L-fucono-1,5-lactonase: ETR14_03560.
- Nitroalkane <=> Nitrite. Ethylnitronate + Oxygen + Reduced FMN <=> Acetaldehyde + Nitrite + FMN + H2O (R00025, EC 1.13.12.16). Catalysed by nitronate monooxygenase: ETR14_22910, ETR14_25250.
- Peptide <=> L-Proline. Peptide + H2O <=> L-Proline + Peptide (R00135, EC 3.4.11.5). Catalysed by proline iminopeptidase: pip (ETR14_04155), ETR14_08410.
- 4-Carboxy-4-hydroxy-2-oxoadipate <=> Oxaloacetate. 4-Carboxy-4-hydroxy-2-oxoadipate <=> Oxaloacetate + Pyruvate (R00350, EC 4.1.3.17). Catalysed by 4-hydroxy-4-methyl-2-oxoglutarate aldolase: ligK.
- 4-Hydroxy-2-oxoglutarate <=> Glyoxylate. 4-Hydroxy-2-oxoglutarate <=> Pyruvate + Glyoxylate (R00470, EC 4.1.3.42). Catalysed by 2-dehydro-3-deoxyphosphogluconate aldolase / (4S)-4-hydroxy-2-oxoglutarate aldolase: eda.
- L-Asparagine <=> L-Aspartate. L-Asparagine + H2O <=> L-Aspartate + Ammonia (R00485, EC 3.5.1.1). Catalysed by L-asparaginase / beta-aspartyl-peptidase: ETR14_11960, ETR14_21355.
- L-Asparagine <=> L-Aspartate. ATP + L-Aspartate + L-Glutamine + H2O <=> AMP + Diphosphate + L-Asparagine + L-Glutamate (R00578, EC 6.3.5.4). Catalysed by asparagine synthase (glutamine-hydrolysing): ETR14_03750, asnB (ETR14_11480), ETR14_17875, ETR14_23480.
- ITP <=> IMP. ITP + H2O <=> IMP + Diphosphate (R00720, EC 3.6.1.66). Catalysed by XTP/dITP diphosphohydrolase: rdgB; nucleoside triphosphate diphosphatase: ETR14_24285.
- ITP <=> IDP. ATP + IDP <=> ADP + ITP (R00722, EC 2.7.4.6). Catalysed by nucleoside-diphosphate kinase: ETR14_23820.
- Ethanol <=> Acetaldehyde. Ethanol + NADP+ <=> Acetaldehyde + NADPH + H+ (R00746, EC 1.1.1.2). Catalysed by alcohol dehydrogenase (NADP+): ETR14_24075.
- Ethanol <=> Acetaldehyde. Ethanol + NAD+ <=> Acetaldehyde + NADH + H+ (R00754, EC 1.1.1.1). Catalysed by S-(hydroxymethyl)glutathione dehydrogenase / alcohol dehydrogenase: ETR14_21460.
- ADP-ribose <=> D-Ribose 5-phosphate. ADP-ribose + H2O <=> AMP + D-Ribose 5-phosphate (R01054, EC 3.6.1.13, 3.6.1.-). Catalysed by ADP-ribose diphosphatase: ETR14_10065.
- Acyl-[acyl-carrier protein] <=> trans-2,3-Dehydroacyl-[acyl-carrier protein]. Acyl-[acyl-carrier protein] + NADP+ <=> trans-2,3-Dehydroacyl-[acyl-carrier protein] + NADPH + H+ (R01404, EC 1.3.1.10). Catalysed by enoyl-[acyl-carrier protein] reductase I: fabI.
- 1,4-beta-D-Xylan <=> D-Xylose. D-Xylose + 1,4-beta-D-Xylan <=> 1,4-beta-D-Xylan + H2O (R01433, EC 3.2.1.37). Catalysed by xylan 1,4-beta-xylosidase: ETR14_13425, ETR14_16015, ETR14_17375, ETR14_25625.
- D-Xylose <=> D-Xylonolactone. D-Xylose + NAD+ <=> D-Xylonolactone + NADH + H+ (R01429, EC 1.1.1.175). Catalysed by D-xylose 1-dehydrogenase: ETR14_15935.
- D-Xylonolactone <=> D-Xylonate. D-Xylonolactone + H2O <=> D-Xylonate (R02427, EC 3.1.1.110). Catalysed by xylono-1,5-lactonase: ETR14_15940.
- D-Xylonate <=> 2-Dehydro-3-deoxy-D-xylonate. D-Xylonate <=> 2-Dehydro-3-deoxy-D-xylonate + H2O (R02429, EC 4.2.1.82). Catalysed by xylonate dehydratase: ETR14_02040, ETR14_15995.
- D-Xylose <=> D-Xylulose (R01432, EC 5.3.1.5). Catalysed by xylose isomerase: xylA.
- Cob(I)alamin <=> Cobamide coenzyme. ATP + Cob(I)alamin <=> Triphosphate + Cobamide coenzyme (R01492, EC 2.5.1.17). Catalysed by cob(I)alamin adenosyltransferase: ETR14_12410; cob(I)alamin adenosyltransferase: cobO.
- Deoxycytidine <=> dCMP. dCMP + H2O <=> Deoxycytidine + Orthophosphate (R01664, EC 3.1.3.5). Catalysed by 5'-nucleotidase: ETR14_25155; 5'/3'-nucleotidase: surE.
- Pyridoxal <=> Pyridoxine. Pyridoxine + NADP+ <=> Pyridoxal + NADPH + H+ (R01708, EC 1.1.1.65). Catalysed by pyridoxine 4-dehydrogenase: ETR14_08145.
- Pyridoxal <=> Pyridoxamine. Pyridoxamine + H2O + Oxygen <=> Pyridoxal + Ammonia + Hydrogen peroxide (R01710, EC 1.4.3.5). Catalysed by pyridoxamine 5'-phosphate oxidase: pdxH.
- Pyridoxal <=> Pyridoxine. Pyridoxine + Oxygen <=> Pyridoxal + Hydrogen peroxide (R01711, EC 1.4.3.5). Catalysed by pyridoxamine 5'-phosphate oxidase: pdxH.
- (R)-S-Lactoylglutathione <=> (R)-Lactate. (R)-S-Lactoylglutathione + H2O <=> Glutathione + (R)-Lactate (R01736, EC 3.1.2.6). Catalysed by hydroxyacylglutathione hydrolase: ETR14_09785, gloB (ETR14_11050).
- O-Acetyl-L-homoserine <=> L-Homoserine. Acetyl-CoA + L-Homoserine <=> CoA + O-Acetyl-L-homoserine (R01776, EC 2.3.1.31). Catalysed by homoserine O-acetyltransferase/O-succinyltransferase: ETR14_10305, ETR14_23785.
- D-Glucosamine <=> D-Glucosamine 6-phosphate. ATP + D-Glucosamine <=> ADP + D-Glucosamine 6-phosphate (R01961, EC 2.7.1.8). Catalysed by glucosamine kinase: ETR14_06350.
- O-Acetyl-L-homoserine <=> L-Homocysteine. O-Acetyl-L-homoserine + Thiosulfate + Thioredoxin + H+ <=> L-Homocysteine + Sulfite + Thioredoxin disulfide + Acetate (R02026). Catalysed by cystathionine gamma-synthase: ETR14_10310.
- Imidazole-4-acetaldehyde <=> Imidazole-4-acetate. Imidazole-4-acetaldehyde + NAD+ + H2O <=> Imidazole-4-acetate + NADH + H+ (R04065, EC 1.2.1.3). Catalysed by aldehyde dehydrogenase (NAD+): ETR14_02160.
- N-Methylhistamine <=> Methylimidazole acetaldehyde. N-Methylhistamine + H2O + Oxygen <=> Methylimidazole acetaldehyde + Ammonia + Hydrogen peroxide (R04674, EC 1.4.3.4). Catalysed by monoamine oxidase: ETR14_18105, ETR14_21400.
- Nicotinamide-beta-riboside <=> Nicotinamide D-ribonucleotide. Nicotinamide D-ribonucleotide + H2O <=> Nicotinamide-beta-riboside + Orthophosphate (R02323, EC 3.1.3.5). Catalysed by 5'-nucleotidase: ETR14_25155; 5'/3'-nucleotidase: surE.
- Nicotinamide D-ribonucleotide <=> NAD+. NAD+ + H2O <=> AMP + Nicotinamide D-ribonucleotide (R00103, EC 3.6.1.22, 3.6.1.9). Catalysed by NAD+ diphosphatase: ETR14_06600; nucleoside triphosphate diphosphatase: ETR14_24285.
- Nicotinamide D-ribonucleotide <=> NAD+. ATP + Nicotinamide D-ribonucleotide <=> Diphosphate + NAD+ (R00137, EC 2.7.7.18). Catalysed by nicotinate-nucleotide adenylyltransferase: ETR14_03240.
- Nicotinamide D-ribonucleotide <=> Nicotinate D-ribonucleotide. Nicotinamide D-ribonucleotide + H2O <=> Nicotinate D-ribonucleotide + Ammonia (R02322, EC 3.5.1.42). Catalysed by nicotinamide-nucleotide amidase: ETR14_09260, ETR14_24250.
- L-Rhamnofuranose <=> L-Rhamnono-1,4-lactone. L-Rhamnofuranose + NAD+ <=> L-Rhamnono-1,4-lactone + NADH + H+ (R03942, EC 1.1.1.173). Catalysed by L-rhamnose 1-dehydrogenase: ETR14_07025.
- L-Rhamnonate <=> 2-Dehydro-3-deoxy-L-rhamnonate. L-Rhamnonate <=> 2-Dehydro-3-deoxy-L-rhamnonate + H2O (R03774, EC 4.2.1.90). Catalysed by L-rhamnonate dehydratase: ETR14_07015.
- 2-Dehydro-3-deoxy-L-rhamnonate <=> 2,4-Diketo-3-deoxy-L-fuconate. 2-Dehydro-3-deoxy-L-rhamnonate + NAD+ <=> 2,4-Diketo-3-deoxy-L-fuconate + NADH + H+ (R11339, EC 1.1.1.401). Catalysed by 2-dehydro-3-deoxy-L-rhamnonate dehydrogenase (NAD+): ETR14_07005.
- 2,4-Diketo-3-deoxy-L-fuconate <=> (S)-Lactate. 2,4-Diketo-3-deoxy-L-fuconate + H2O <=> (S)-Lactate + Pyruvate (R10691, EC 3.7.1.26). Catalysed by 2,4-didehydro-3-deoxy-L-rhamnonate hydrolase: ETR14_07010.
- Deoxycytidine <=> Deoxyuridine. Deoxycytidine + H2O <=> Deoxyuridine + Ammonia (R02485, EC 3.5.4.5). Catalysed by cytidine deaminase: ETR14_25160.
- Deoxyuridine <=> dUMP. ATP + Deoxyuridine <=> ADP + dUMP (R02099, EC 2.7.1.21). Catalysed by thymidine kinase: ETR14_10015.
- Deoxyuridine <=> dUMP. dUMP + H2O <=> Deoxyuridine + Orthophosphate (R02102, EC 3.1.3.5). Catalysed by 5'-nucleotidase: ETR14_25155; 5'/3'-nucleotidase: surE.
- (R)-S-Lactoylglutathione <=> Methylglyoxal. (R)-S-Lactoylglutathione <=> Glutathione + Methylglyoxal (R02530, EC 4.4.1.5). Catalysed by lactoylglutathione lyase: ETR14_11060, gloA (ETR14_22745).
- beta-D-Fructose 6-phosphate <=> alpha-D-Glucose 6-phosphate. alpha-D-Glucose 6-phosphate <=> beta-D-Fructose 6-phosphate (R02740, EC 5.3.1.9). Catalysed by glucose-6-phosphate isomerase: ETR14_20760.
- 3-Oxoacyl-[acyl-carrier protein] <=> (3R)-3-Hydroxyacyl-[acyl-carrier protein]. (3R)-3-Hydroxyacyl-[acyl-carrier protein] + NADP+ <=> 3-Oxoacyl-[acyl-carrier protein] + NADPH + H+ (R02767, EC 1.1.1.100). Catalysed by 3-oxoacyl-[acyl-carrier protein] reductase: ETR14_08300, ETR14_14870, ETR14_19555, fabG.
- (3R)-3-Hydroxyacyl-[acyl-carrier protein] <=> trans-2,3-Dehydroacyl-[acyl-carrier protein]. (3R)-3-Hydroxyacyl-[acyl-carrier protein] <=> trans-2,3-Dehydroacyl-[acyl-carrier protein] + H2O (R10208, EC 4.2.1.59). Catalysed by 3-hydroxyacyl-[acyl-carrier-protein] dehydratase: fabZ.
- UDP-N-acetylmuramoyl-L-alanine <=> UDP-N-acetylmuramoyl-L-alanyl-D-glutamate. ATP + UDP-N-acetylmuramoyl-L-alanine + D-Glutamate <=> ADP + Orthophosphate + UDP-N-acetylmuramoyl-L-alanyl-D-glutamate (R02783, EC 6.3.2.9). Catalysed by UDP-N-acetylmuramoylalanine--D-glutamate ligase: murD (ETR14_15495).
- UDP-N-acetylmuramoyl-L-alanyl-gamma-D-glutamyl-L-lysine <=> UDPMurNAc(oyl-L-Ala-D-gamma-Glu-L-Lys-D-Ala-D-Ala). ATP + UDP-N-acetylmuramoyl-L-alanyl-gamma-D-glutamyl-L-lysine + D-Alanyl-D-alanine <=> ADP + Orthophosphate + UDPMurNAc(oyl-L-Ala-D-gamma-Glu-L-Lys-D-Ala-D-Ala) (R04573, EC 6.3.2.10). Catalysed by UDP-N-acetylmuramoyl-tripeptide--D-alanyl-D-alanine ligase: murF.
- UDPMurNAc(oyl-L-Ala-D-gamma-Glu-L-Lys-D-Ala-D-Ala) <=> MurAc(oyl-L-Ala-D-gamma-Glu-L-Lys-D-Ala-D-Ala)-diphospho-undecaprenol. UDPMurNAc(oyl-L-Ala-D-gamma-Glu-L-Lys-D-Ala-D-Ala) + di-trans,poly-cis-Undecaprenyl phosphate <=> UMP + MurAc(oyl-L-Ala-D-gamma-Glu-L-Lys-D-Ala-D-Ala)-diphospho-undecaprenol (R05629, EC 2.7.8.13). Catalysed by phospho-N-acetylmuramoyl-pentapeptide-transferase: ETR14_15490.
- MurAc(oyl-L-Ala-D-gamma-Glu-L-Lys-D-Ala-D-Ala)-diphospho-undecaprenol <=> Undecaprenyl-diphospho-N-acetylmuramoyl-(N-acetylglucosamine)-L-alanyl-gamma-D-glutamyl-L-lysyl-D-alanyl-D-alanine. MurAc(oyl-L-Ala-D-gamma-Glu-L-Lys-D-Ala-D-Ala)-diphospho-undecaprenol + UDP-N-acetyl-alpha-D-glucosamine <=> Undecaprenyl-diphospho-N-acetylmuramoyl-(N-acetylglucosamine)-L-alanyl-gamma-D-glutamyl-L-lysyl-D-alanyl-D-alanine + UDP (R05662, EC 2.4.1.227). Catalysed by UDP-N-acetylglucosamine--N-acetylmuramyl-(pentapeptide) pyrophosphoryl-undecaprenol N-acetylglucosamine transferase: murG.
- XTP <=> Xanthosine 5'-phosphate. XTP + H2O <=> Xanthosine 5'-phosphate + Diphosphate (R02720, EC 3.6.1.66). Catalysed by XTP/dITP diphosphohydrolase: rdgB.
- 5-Hydroxyindoleacetaldehyde <=> Serotonin. Serotonin + H2O + Oxygen <=> 5-Hydroxyindoleacetaldehyde + Ammonia + Hydrogen peroxide (R02908, EC 1.4.3.4). Catalysed by monoamine oxidase: ETR14_18105, ETR14_21400.
- Pantetheine <=> Pantetheine 4'-phosphate. ATP + Pantetheine <=> ADP + Pantetheine 4'-phosphate (R02971, EC 2.7.1.33). Catalysed by type III pantothenate kinase: ETR14_22615.
- Leukotriene B4 <=> Leukotriene A4. Leukotriene A4 + H2O <=> Leukotriene B4 (R03057, EC 3.3.2.6). Catalysed by leukotriene-A4 hydrolase: ETR14_15615.
- UDP-N-acetylmuramoyl-L-alanine <=> UDP-N-acetylmuramate. ATP + UDP-N-acetylmuramate + L-Alanine <=> ADP + Orthophosphate + UDP-N-acetylmuramoyl-L-alanine (R03193, EC 6.3.2.8). Catalysed by UDP-N-acetylmuramate--alanine ligase: ETR14_15510, ETR14_19470.
- O-Acetyl-L-homoserine <=> L-Cystathionine. O-Acetyl-L-homoserine + L-Cysteine <=> L-Cystathionine + Acetate (R03217, EC 2.5.1.48). Catalysed by cystathionine gamma-synthase: ETR14_10310.
- 4-Trimethylammoniobutanal <=> 4-Trimethylammoniobutanoate. 4-Trimethylammoniobutanal + NAD+ + H2O <=> 4-Trimethylammoniobutanoate + NADH + H+ (R03283, EC 1.2.1.3). Catalysed by aldehyde dehydrogenase (NAD+): ETR14_02160.
- 3'-AMP <=> Adenosine. 3'-AMP + H2O <=> Adenosine + Orthophosphate (R01562, EC 3.1.3.6). Catalysed by 5'/3'-nucleotidase: surE.
- 3'-UMP <=> Uridine. 3'-UMP + H2O <=> Uridine + Orthophosphate (R01877, EC 3.1.3.6). Catalysed by 5'/3'-nucleotidase: surE.
- Carbamate <=> Carbamoyl phosphate. ATP + Carbamate <=> ADP + Carbamoyl phosphate (R01395, EC 6.3.5.5). Catalysed by carbamoyl-phosphate synthase large subunit: ETR14_17120, carB; carbamoyl-phosphate synthase small subunit: carA.
- D-Allose 6-phosphate <=> D-Allulose 6-phosphate (R09030, EC 5.3.1.6). Catalysed by ribose 5-phosphate isomerase B: rpiB.
- L-Selenocysteine <=> L-Alanine + Hydrogen selenide. L-Selenocysteine + Reduced acceptor <=> Hydrogen selenide + L-Alanine + Acceptor (R03599, EC 4.4.1.16). Catalysed by cysteine desulfurase / selenocysteine lyase: ETR14_10995.
- Aminoacetone <=> Methylglyoxal. Aminoacetone + H2O + Oxygen <=> Methylglyoxal + Ammonia + Hydrogen peroxide (R02529, EC 1.4.3.4). Catalysed by monoamine oxidase: ETR14_18105, ETR14_21400.
- Phylloquinone <=> Phylloquinol. Phylloquinone + NADH + H+ <=> Phylloquinol + NAD+ (R03816, EC 1.6.5.2). Catalysed by NAD(P)H dehydrogenase (quinone): ETR14_07745.
- Glutaminyl-tRNA <=> L-Glutamyl-tRNA(Gln). Glutaminyl-tRNA + L-Glutamate + Orthophosphate + ADP <=> L-Glutamyl-tRNA(Gln) + L-Glutamine + ATP + H2O (R03905, EC 6.3.5.7). Catalysed by aspartyl-tRNA(Asn)/glutamyl-tRNA(Gln) amidotransferase subunit A: gatA (ETR14_23950); aspartyl-tRNA(Asn)/glutamyl-tRNA(Gln) amidotransferase subunit B: gatB (ETR14_23955); aspartyl-tRNA(Asn)/glutamyl-tRNA(Gln) amidotransferase subunit C: gatC (ETR14_23945).
- 3'-CMP <=> Cytidine. 3'-CMP + H2O <=> Cytidine + Orthophosphate (R02370, EC 3.1.3.6). Catalysed by 5'/3'-nucleotidase: surE.
- 3-Hydroxyisovaleryl-CoA <=> 3-Methylcrotonyl-CoA. 3-Hydroxyisovaleryl-CoA <=> 3-Methylcrotonyl-CoA + H2O (R04137, EC 4.2.1.17). Catalysed by enoyl-CoA hydratase: ETR14_00805.
- Globoside <=> alpha-D-Galactosyl-(1->4)-beta-D-galactosyl-(1->4)-beta-D-glucosyl-(1<->1)-ceramide. alpha-D-Galactosyl-(1->4)-beta-D-galactosyl-(1->4)-beta-D-glucosyl-(1<->1)-ceramide + N-Acetyl-D-galactosamine <=> Globoside + H2O (R04184, EC 3.2.1.52). Catalysed by hexosaminidase: ETR14_03330, ETR14_16100.
- alpha-D-Galactosyl-(1->4)-beta-D-galactosyl-(1->4)-beta-D-glucosyl-(1<->1)-ceramide <=> Lactosylceramide. alpha-D-Galactosyl-(1->4)-beta-D-galactosyl-(1->4)-beta-D-glucosyl-(1<->1)-ceramide + H2O <=> D-Galactose + Lactosylceramide (R03618, EC 3.2.1.22). Catalysed by alpha-galactosidase: ETR14_01445, ETR14_08060, ETR14_12060, ETR14_17925, ETR14_17945.
- (2S,3S)-3-Hydroxy-2-methylbutanoyl-CoA <=> 2-Methylbut-2-enoyl-CoA. (2S,3S)-3-Hydroxy-2-methylbutanoyl-CoA <=> 2-Methylbut-2-enoyl-CoA + H2O (R04204, EC 4.2.1.17). Catalysed by enoyl-CoA hydratase: ETR14_00805.
- 2-Methylbut-2-enoyl-CoA <=> (S)-2-Methylbutanoyl-CoA. (S)-2-Methylbutanoyl-CoA + Acceptor <=> 2-Methylbut-2-enoyl-CoA + Reduced acceptor (R03172, EC 1.3.8.7). Catalysed by acyl-CoA dehydrogenase: ETR14_18555.
- 2-Hydroxy-2-hydropyrone-4,6-dicarboxylate <=> 2-Pyrone-4,6-dicarboxylate. 2-Hydroxy-2-hydropyrone-4,6-dicarboxylate + NAD+ <=> 2-Pyrone-4,6-dicarboxylate + NADH + H+ (R04278, EC 1.1.1.312). Catalysed by 2-hydroxy-4-carboxymuconate semialdehyde hemiacetal dehydrogenase: ETR14_07920.
- 2-Pyrone-4,6-dicarboxylate <=> (1E)-4-Oxobut-1-ene-1,2,4-tricarboxylate. 2-Pyrone-4,6-dicarboxylate + H2O <=> (1E)-4-Oxobut-1-ene-1,2,4-tricarboxylate (R04277, EC 3.1.1.57). Catalysed by 2-pyrone-4,6-dicarboxylate lactonase: ETR14_07960.
- (1E)-4-Oxobut-1-ene-1,2,4-tricarboxylate <=> (1E,3E)-4-Hydroxybuta-1,3-diene-1,2,4-tricarboxylate (R07839, EC 5.3.2.8). Catalysed by 4-oxalomesaconate tautomerase: ETR14_07955.
- 2-Hydroxy-2-hydropyrone-4,6-dicarboxylate <=> 2-Pyrone-4,6-dicarboxylate. 2-Hydroxy-2-hydropyrone-4,6-dicarboxylate + NADP+ <=> 2-Pyrone-4,6-dicarboxylate + NADPH + H+ (R04279, EC 1.1.1.312). Catalysed by 2-hydroxy-4-carboxymuconate semialdehyde hemiacetal dehydrogenase: ETR14_07920.
- O-1-Alk-1-enyl-2-acyl-sn-glycero-3-phosphoethanolamine <=> 1-Alkenyl-2-acylglycerol. O-1-Alk-1-enyl-2-acyl-sn-glycero-3-phosphoethanolamine + H2O <=> 1-Alkenyl-2-acylglycerol + Ethanolamine phosphate (R07381, EC 3.1.4.3). Catalysed by phospholipase C: ETR14_04160, ETR14_20040.
- 4-Carboxy-4-hydroxy-2-oxoadipate <=> (1E)-4-Oxobut-1-ene-1,2,4-tricarboxylate. 4-Carboxy-4-hydroxy-2-oxoadipate <=> (1E)-4-Oxobut-1-ene-1,2,4-tricarboxylate + H2O (R04478, EC 4.2.1.83). Catalysed by 4-oxalmesaconate hydratase: ETR14_07935.
- N-Acetyl-D-galactosaminyl-(N-acetylneuraminyl)-D-galactosyl-D-glucosylceramide <=> GM3. N-Acetyl-D-galactosaminyl-(N-acetylneuraminyl)-D-galactosyl-D-glucosylceramide + H2O <=> GM3 + N-Acetyl-D-galactosamine (R04586, EC 3.2.1.52). Catalysed by hexosaminidase: ETR14_03330, ETR14_16100.
- 3-(3-Hydroxyphenyl)propanoic acid <=> 3-(2,3-Dihydroxyphenyl)propanoate. 3-(3-Hydroxyphenyl)propanoic acid + Oxygen + NADH + H+ <=> 3-(2,3-Dihydroxyphenyl)propanoate + H2O + NAD+ (R06786, EC 1.14.13.127). Catalysed by 3-(3-hydroxy-phenyl)propionate hydroxylase: ETR14_17440.
- Phenylpropanoate <=> cis-3-(Carboxy-ethyl)-3,5-cyclo-hexadiene-1,2-diol. Phenylpropanoate + Oxygen + NADH + H+ <=> cis-3-(Carboxy-ethyl)-3,5-cyclo-hexadiene-1,2-diol + NAD+ (R06782, EC 1.14.12.19). Catalysed by 3-phenylpropionate/trans-cinnamate dioxygenase ferredoxin reductase component: ETR14_09500.
- 5-Hydroxyindoleacetaldehyde <=> 5-Hydroxyindoleacetate. 5-Hydroxyindoleacetaldehyde + NAD+ + H2O <=> 5-Hydroxyindoleacetate + H+ + NADH (R04903, EC 1.2.1.3). Catalysed by aldehyde dehydrogenase (NAD+): ETR14_02160.
- 5-Hydroxykynurenamine <=> 4,6-Dihydroxyquinoline. 5-Hydroxykynurenamine + H2O + Oxygen <=> 4,6-Dihydroxyquinoline + Ammonia + Hydrogen peroxide + H2O (R04908, EC 1.4.3.4). Catalysed by monoamine oxidase: ETR14_18105, ETR14_21400.
- 5-Hydroxykynurenamine <=> 5-Hydroxykynurenine. 5-Hydroxykynurenamine + CO2 <=> 5-Hydroxykynurenine (R04909, EC 4.1.1.28). Catalysed by aromatic-L-amino-acid/L-tryptophan decarboxylase: ETR14_20525.
- L-Selenocysteine <=> L-Selenocystathionine. O-Phosphorylhomoserine + L-Selenocysteine <=> L-Selenocystathionine + Orthophosphate (R04944, EC 2.5.1.48). Catalysed by cystathionine gamma-synthase: ETR14_10310.
- L-Selenocystathionine <=> Selenohomocysteine. L-Selenocystathionine + H2O <=> Selenohomocysteine + Ammonia + Pyruvate (R04941, EC 4.4.1.13). Catalysed by cysteine-S-conjugate beta-lyase: metC.
- Selenohomocysteine <=> L-Selenomethionine. Selenohomocysteine + 5-Methyltetrahydropteroyltri-L-glutamate <=> L-Selenomethionine + Tetrahydropteroyltri-L-glutamate (R09365, EC 2.1.1.13). Catalysed by 5-methyltetrahydrofolate--homocysteine methyltransferase: metH, ETR14_14900.
- L-Selenomethionine <=> Methaneselenol. L-Selenomethionine + H2O <=> Methaneselenol + Ammonia + 2-Oxobutanoate (R04770, EC 4.4.1.11). Catalysed by methionine-gamma-lyase: ETR14_13500.
- L-Selenomethionine <=> Selenomethionyl-tRNA(Met). ATP + L-Selenomethionine + tRNA(Met) <=> AMP + Diphosphate + Selenomethionyl-tRNA(Met) (R04773, EC 6.1.1.10). Catalysed by methionyl-tRNA synthetase: ETR14_24435.
- L-Selenocysteine <=> L-Selenocystathionine. O-Succinyl-L-homoserine + L-Selenocysteine <=> L-Selenocystathionine + Succinate (R04946, EC 2.5.1.48). Catalysed by cystathionine gamma-synthase: ETR14_10310.
- D-Urobilinogen <=> Bilirubin beta-diglucuronide. Bilirubin beta-diglucuronide + 2 H2O + 3 Reduced acceptor <=> D-Urobilinogen + 2 D-Glucuronate + 3 Acceptor (R04979, EC 3.2.1.31). Catalysed by beta-glucuronidase: ETR14_13060.
- GA2 <=> Lactosylceramide. GA2 + H2O <=> Lactosylceramide + N-Acetyl-D-galactosamine (R03492, EC 3.2.1.52). Catalysed by hexosaminidase: ETR14_03330, ETR14_16100.
- Guanosine 3'-phosphate <=> Guanosine. Guanosine 3'-phosphate + H2O <=> Guanosine + Orthophosphate (R02148, EC 3.1.3.6). Catalysed by 5'/3'-nucleotidase: surE.
- trans-3-Chloroacrylic acid <=> trans-3-Chloroallyl aldehyde. trans-3-Chloroallyl aldehyde + H2O <=> trans-3-Chloroacrylic acid + 2 H+ (R05237, EC 1.2.1.3). Catalysed by aldehyde dehydrogenase (NAD+): ETR14_02160.
- trans-3-Chloroallyl aldehyde <=> trans-3-Chloro-2-propene-1-ol. trans-3-Chloro-2-propene-1-ol + NAD+ <=> trans-3-Chloroallyl aldehyde + NADH + H+ (R05233, EC 1.1.1.1). Catalysed by S-(hydroxymethyl)glutathione dehydrogenase / alcohol dehydrogenase: ETR14_21460.
- cis-3-Chloroacrylic acid <=> cis-3-Chloroallyl aldehyde. cis-3-Chloroallyl aldehyde + H2O <=> cis-3-Chloroacrylic acid + 2 H+ (R05238, EC 1.2.1.3). Catalysed by aldehyde dehydrogenase (NAD+): ETR14_02160.
- cis-3-Chloroallyl aldehyde <=> cis-3-Chloro-2-propene-1-ol. cis-3-Chloro-2-propene-1-ol + NAD+ <=> cis-3-Chloroallyl aldehyde + NADH + H+ (R05234, EC 1.1.1.1). Catalysed by S-(hydroxymethyl)glutathione dehydrogenase / alcohol dehydrogenase: ETR14_21460.
- Chloroacetic acid <=> Chloroacetaldehyde. Chloroacetaldehyde + NAD+ + H2O <=> Chloroacetic acid + NADH + H+ (R05286, EC 1.2.1.3). Catalysed by aldehyde dehydrogenase (NAD+): ETR14_02160.
- Chloroacetic acid <=> Glycolate. Chloroacetic acid + H2O <=> Glycolate + Hydrochloric acid (R05287, EC 3.8.1.2). Catalysed by 2-haloacid dehalogenase: ETR14_11860.
- cis-2-Chloro-4-carboxymethylenebut-2-en-1,4-olide <=> 2-Chloromaleylacetate. cis-2-Chloro-4-carboxymethylenebut-2-en-1,4-olide + H2O <=> 2-Chloromaleylacetate (R05511, EC 3.1.1.45). Catalysed by carboxymethylenebutenolidase: ETR14_10550.
- L-Allothreonine <=> Glycine. L-Allothreonine <=> Glycine + Acetaldehyde (R06171, EC 4.1.2.48). Catalysed by threonine aldolase: ETR14_12305.
- 3-Fluoro-cis,cis-muconate <=> 4-Fluoromuconolactone (R08116, EC 5.5.1.1). Catalysed by muconate cycloisomerase: ETR14_03325.
- 4-Fluoromuconolactone <=> 2-Maleylacetate. 4-Fluoromuconolactone + H2O <=> 2-Maleylacetate + Hydrofluoric acid (R08121, EC 3.1.1.45). Catalysed by carboxymethylenebutenolidase: ETR14_10550.
- Linamarin <=> Acetone cyanohydrin. Linamarin + H2O <=> Acetone cyanohydrin + beta-D-Glucose (R10040, EC 3.2.1.21). Catalysed by beta-glucosidase: ETR14_04740, ETR14_08055, ETR14_13850, ETR14_14850, ETR14_15910, ETR14_15925, ETR14_16010, ETR14_23355; beta-glucosidase: ETR14_17470.
- 2-Dehydro-3-deoxy-L-fuconate <=> 2,4-Diketo-3-deoxy-L-fuconate. 2-Dehydro-3-deoxy-L-fuconate + NAD+ <=> 2,4-Diketo-3-deoxy-L-fuconate + NADH + H+ (R10690, EC 1.1.1.434). Catalysed by 2-dehydro-3-deoxy-L-fuconate 4-dehydrogenase: ETR14_03575.
- L-Rhamnose <=> L-Rhamnono-1,4-lactone. L-Rhamnose + NADP+ <=> L-Rhamnono-1,4-lactone + NADPH + H+ (R10788, EC 1.1.1.377, 1.1.1.378). Catalysed by L-rhamnose 1-dehydrogenase: ETR14_07025.
- (S)-2-Aminobutanoate <=> 2-Oxobutanoate. (S)-2-Aminobutanoate + 2-Oxoglutarate <=> 2-Oxobutanoate + L-Glutamate (R10991, EC 2.6.1.42). Catalysed by branched-chain amino acid aminotransferase: ETR14_07530.
- (S)-2-Aminobutanoate <=> gamma-L-Glutamyl-L-2-aminobutyrate. ATP + L-Glutamate + (S)-2-Aminobutanoate <=> ADP + Orthophosphate + gamma-L-Glutamyl-L-2-aminobutyrate (R10993, EC 6.3.2.2). Catalysed by glutamate---cysteine ligase: ETR14_04150.
- gamma-L-Glutamyl-L-2-aminobutyrate <=> Ophthalmate. ATP + gamma-L-Glutamyl-L-2-aminobutyrate + Glycine <=> ADP + Orthophosphate + Ophthalmate (R10994, EC 6.3.2.3). Catalysed by glutathione synthase: ETR14_02430.
- L-Rhamnose <=> L-Rhamnono-1,4-lactone. L-Rhamnose + NAD+ <=> L-Rhamnono-1,4-lactone + NADH + H+ (R10995, EC 1.1.1.378). Catalysed by L-rhamnose 1-dehydrogenase: ETR14_07025.
- Acyl-[acyl-carrier protein] <=> Acyl phosphate. Acyl-[acyl-carrier protein] + Orthophosphate <=> Acyl phosphate + Acyl-carrier protein (R12240, EC 2.3.1.274). Catalysed by phosphate acyltransferase: plsX (ETR14_09800).
- Daidzin <=> Daidzein. Daidzin + H2O <=> Daidzein + beta-D-Glucose (R13051, EC 3.2.1.21). Catalysed by beta-glucosidase: ETR14_04740, ETR14_08055, ETR14_13850, ETR14_14850, ETR14_15910, ETR14_15925, ETR14_16010, ETR14_23355; beta-glucosidase: ETR14_17470.
- D-Cysteate <=> Pyruvate. D-Cysteate + H2O <=> Pyruvate + HSO3- + Ammonia (R13759). Catalysed by L-cysteate sulfo-lyase: ETR14_14220.
- Acyl-[acyl-carrier protein] + Malonyl-[acyl-carrier protein] <=> 3-Oxoacyl-[acyl-carrier protein] + CO2 + Acyl-carrier protein (R02768, EC 2.3.1.179). Catalysed by 3-oxoacyl-[acyl-carrier-protein] synthase II: fabF.

Other genes on the map
- ccoN (ETR14_20900): cytochrome-c oxidase, cbb3-type subunit I [K00404; EC 7.1.1.9]
- ccoO (ETR14_20905): cytochrome-c oxidase, cbb3-type subunit II [K00405]
- ccoP (ETR14_20915): cytochrome-c oxidase, cbb3-type subunit III [K00406]
- ETR14_20910: cytochrome c oxidase cbb3-type subunit IV [K00407]
- petA (ETR14_25915): ubiquinol-cytochrome c reductase iron-sulfur subunit [K00411; EC 7.1.1.8]
- ETR14_22230: ubiquinol-cytochrome c reductase cytochrome b subunit [K00412]
- ETR14_25910: ubiquinol-cytochrome c reductase cytochrome b subunit [K00412]
- ETR14_25905: ubiquinol-cytochrome c reductase cytochrome c1 subunit [K00413]
- ETR14_02245: F-type H+-transporting ATPase subunit a [K02108]
- ETR14_02230: F-type H+-transporting ATPase subunit b [K02109]
- ETR14_02235: F-type H+-transporting ATPase subunit b [K02109]
- ETR14_02240: F-type H+-transporting ATPase subunit c [K02110]
- ETR14_02500: F0F1 ATP synthase subunit alpha [K02111; EC 7.1.2.2, 7.2.2.1]
- atpD (ETR14_02510): F0F1 ATP synthase subunit beta [K02112; EC 7.1.2.2, 7.2.2.1]
- ETR14_02495: F-type H+-transporting ATPase subunit delta [K02113]
- ETR14_02515: F-type H+-transporting ATPase subunit epsilon [K02114]
- ETR14_02505: F-type H+-transporting ATPase subunit gamma [K02115]
- ETR14_09310: cytochrome c oxidase assembly protein subunit 11 [K02258]
- ctaD (ETR14_09320): cytochrome c oxidase subunit I [K02274; EC 7.1.1.9]
- coxB (ETR14_09325): cytochrome c oxidase subunit II [K02275; EC 7.1.1.9]
- ETR14_09305: cytochrome c oxidase subunit 3 [K02276; EC 7.1.1.9]
- cyoC (ETR14_00905): cytochrome o ubiquinol oxidase subunit III [K02299]
- cyoC (ETR14_01645): cytochrome o ubiquinol oxidase subunit III [K02299]
- cyoD (ETR14_00900): cytochrome o ubiquinol oxidase subunit IV [K02300]
- cyoD (ETR14_01640): cytochrome o ubiquinol oxidase subunit IV [K02300]
- ETR14_15475: penicillin-binding protein 2 [K03587; EC 3.4.16.4]
- ETR14_08005: aromatic ring-hydroxylating dioxygenase subunit alpha [K03862; EC 1.14.13.82]
- ETR14_01545: PBP1A family penicillin-binding protein [K05366; EC 2.4.99.28, 3.4.16.4]
- ETR14_03960: PBP1A family penicillin-binding protein [K05366; EC 2.4.99.28, 3.4.16.4]
- ETR14_10650: PBP1A family penicillin-binding protein [K05366; EC 2.4.99.28, 3.4.16.4]
- pbpC (ETR14_01235): penicillin-binding protein 1C [K05367; EC 2.4.99.28]
- mrdA (ETR14_22990): penicillin-binding protein 2 [K05515; EC 3.4.16.4]
- ETR14_24450: D-alanyl-D-alanine carboxypeptidase [K07258; EC 3.4.16.4]
- dacB (ETR14_06380): D-alanyl-D-alanine carboxypeptidase/D-alanyl-D-alanine-endopeptidase [K07259; EC 3.4.16.4, 3.4.21.-]
- ETR14_06605: cytochrome c [K08738]
- ETR14_14205: cytochrome c [K08738]
- ETR14_03580: L-rhamnose mutarotase [K29028; EC 5.1.3.29]

Modules complete in this genome
- Valine/isoleucine biosynthesis, pyruvate => valine / 2-oxobutanoate => isoleucine (M00019)
- Serine biosynthesis, glycerate-3P => serine (M00020)
- Cysteine biosynthesis, serine => cysteine (M00021)
- Shikimate pathway, phosphoenolpyruvate + erythrose-4P => chorismate (M00022)
- Tryptophan biosynthesis, chorismate => tryptophan (M00023)
- Tetrahydrofolate biosynthesis, GTP => THF (M00126)
- Ornithine biosynthesis, glutamate => ornithine (M00028)
- De novo purine biosynthesis, PRPP + glutamine => IMP (M00048)
- Adenine ribonucleotide biosynthesis, IMP => ADP,ATP (M00049)
- Guanine ribonucleotide biosynthesis, IMP => GDP,GTP (M00050)
- Pyrimidine ribonucleotide biosynthesis, UMP => UDP/UTP,CDP/CTP (M00052)
- Cytochrome c oxidase, cbb3-type (M00156)
- Polyamine biosynthesis, arginine => ornithine => putrescine (M00134)
- Deoxyribonucleotide biosynthesis, ADP/GDP/CDP/UDP => dATP/dGTP/dCTP/dUTP (M00053)
- beta-Oxidation, acyl-CoA synthesis (M00086)
- Glucuronate degradation, glucuronate => pyruvate + glyceraldehyde-3P (M00061)
- Tyrosine degradation, tyrosine => homogentisate (M00044)
- Histidine degradation, histidine => N-formiminoglutamate => glutamate (M00045)
- NADH:quinone oxidoreductase, prokaryotes (M00144)
- Succinate dehydrogenase, prokaryotes (M00149)
- Citrate cycle, first carbon oxidation, oxaloacetate => 2-oxoglutarate (M00010)
- Citrate cycle, second carbon oxidation, 2-oxoglutarate => oxaloacetate (M00011)
- Glyoxylate cycle (M00012)
- Glycolysis, core module involving three-carbon compounds (M00002)
- Gluconeogenesis, oxaloacetate => fructose-6P (M00003)
- Pentose phosphate pathway (Pentose phosphate cycle) (M00004)
- PRPP biosynthesis, ribose-5P => PRPP (M00005)
- Pentose phosphate pathway, oxidative phase, glucose-6P => ribulose-5P (M00006)
- Glycolysis (Embden-Meyerhof pathway), glucose => pyruvate (M00001)
- NAD biosynthesis, aspartate => quinolinate => NAD (M00115)
- Glutathione biosynthesis, glutamate => glutathione (M00118)
- Pentose phosphate pathway, non-oxidative phase, fructose-6P => ribose-5P (M00007)
- Entner-Doudoroff pathway, glucose-6P => glyceraldehyde-3P + pyruvate (M00008)
- Citrate cycle (TCA cycle, Krebs cycle) (M00009)
- Proline biosynthesis, glutamate => proline (M00015)
- Lysine biosynthesis, succinyl-DAP pathway, aspartate => lysine (M00016)
- Methionine biosynthesis, aspartate => homoserine => methionine (M00017)
- Threonine biosynthesis, aspartate => homoserine => threonine (M00018)
- Coenzyme A biosynthesis, pantothenate => CoA (M00120)
- Cobalamin biosynthesis, cobyrinate a,c-diamide => cobalamin (M00122)
- Biotin biosynthesis, pimeloyl-ACP/CoA => biotin (M00123)
- Lycopene biosynthesis, geranylgeranyl-PP => lycopene (M00097)
- Propanoyl-CoA metabolism, propanoyl-CoA => succinyl-CoA (M00741)
- Assimilatory sulfate reduction, sulfate => H2S (M00176)
- Cytochrome bc1 complex respiratory unit (M00151)
- Cytochrome c oxidase, prokaryotes (M00155)
- UDP-Glc biosynthesis, Glc => UDP-Glc (M00549)
- Galactonate degradation, De Ley-Doudoroff pathway, galactonate => glycerate-3P (M00552)
- Glycine cleavage system (M00621)
- Cytochrome o ubiquinol oxidase (M00417)
- Assimilatory nitrate reduction, nitrate => ammonia (M00531)
- Trehalose biosynthesis, D-glucose-1P => trehalose (M00565)
- Isoleucine biosynthesis, threonine => 2-oxobutanoate => isoleucine (M00570)
- F-type ATPase, prokaryotes and chloroplasts (M00157)
- Leucine biosynthesis, 2-oxoisovalerate => 2-oxoisocaproate (M00432)
- Fatty acid biosynthesis, initiation (M00082)
- Fatty acid biosynthesis, elongation (M00083)
- CAM (Crassulacean acid metabolism), dark (M00168)
- Pyruvate oxidation, pyruvate => acetyl-CoA (M00307)
- beta-Oxidation (M00087)
- Phosphatidylethanolamine (PE) biosynthesis, PA => PS => PE (M00093)
- CAM (Crassulacean acid metabolism), light (M00169)
- Arginine biosynthesis, ornithine => arginine (M00844)
- dTDP-L-Rha biosynthesis, Glc-1P => dTDP-L-Rha (M00793)
- Glycogen biosynthesis, glucose-1P => glycogen/starch (M00854)
- Lipoic acid biosynthesis, plants and bacteria, octanoyl-ACP => dihydrolipoyl-E2/H (M00881)
- Molybdenum cofactor biosynthesis, GTP => molybdenum cofactor (M00880)
- Pyrimidine deoxyribonucleotide biosynthesis, UDP => dTTP (M00938)
- Proline degradation, proline => glutamate (M00970)
- UDP-GlcNAc biosynthesis, prokaryotes, Fru-6P => UDP-GlcNAc (M00909)
- Adenine ribonucleotide degradation, AMP => Urate (M00958)
- UDP-MurNAc biosynthesis, Fru-6P => UDP-MurNAc (M00995)
- UDP-GlcA/GalA biosynthesis, UDP-Glc => UDP-GlcA => UDP-GalA (M00999)
- UDP-Galf biosynthesis, UDP-Glc => UDP-Galf (M01004)
- Zeaxanthin biosynthesis, lycopene => beta-carotene => zeaxanthin (M01045)
- GDP-Man biosynthesis, Fru-6P => GDP-Man (M01000)

Related pathways
- Glycolysis / Gluconeogenesis; Citrate cycle (TCA cycle); Pentose phosphate pathway; Pentose and glucuronate interconversions; Fructose and mannose metabolism; Galactose metabolism; Ascorbate and aldarate metabolism; Fatty acid biosynthesis; Fatty acid degradation; Steroid biosynthesis; Ubiquinone and other terpenoid-quinone biosynthesis; Oxidative phosphorylation; Arginine biosynthesis; Purine metabolism; Pyrimidine metabolism; Alanine, aspartate and glutamate metabolism; Glycine, serine and threonine metabolism; Monobactam biosynthesis; Cysteine and methionine metabolism; Valine, leucine and isoleucine degradation; Valine, leucine and isoleucine biosynthesis; Lysine biosynthesis; Lysine degradation; Penicillin and cephalosporin biosynthesis; Arginine and proline metabolism; Carbapenem biosynthesis; Histidine metabolism; Tyrosine metabolism; Phenylalanine metabolism; Chlorocyclohexane and chlorobenzene degradation; Benzoate degradation; Fluorobenzoate degradation; Tryptophan metabolism; Phenylalanine, tyrosine and tryptophan biosynthesis; Novobiocin biosynthesis; Phenazine biosynthesis; beta-Alanine metabolism; Taurine and hypotaurine metabolism; Selenocompound metabolism; Cyanoamino acid metabolism; D-Amino acid metabolism; Glutathione metabolism; Starch and sucrose metabolism; Other glycan degradation; Amino sugar and nucleotide sugar metabolism; Streptomycin biosynthesis; Polyketide sugar unit biosynthesis; Acarbose and validamycin biosynthesis; Lipopolysaccharide biosynthesis; O-Antigen nucleotide sugar biosynthesis; Exopolysaccharide biosynthesis; Peptidoglycan biosynthesis; Teichoic acid biosynthesis; Glycerolipid metabolism; Inositol phosphate metabolism; Glycerophospholipid metabolism; alpha-Linolenic acid metabolism; Sphingolipid metabolism; Pyruvate metabolism; Dioxin degradation; Xylene degradation; Toluene degradation; Chloroalkane and chloroalkene degradation; Naphthalene degradation; Aminobenzoate degradation; Glyoxylate and dicarboxylate metabolism; Propanoate metabolism; Styrene degradation; Butanoate metabolism; C5-Branched dibasic acid metabolism; One carbon pool by folate; Methane metabolism; Thiamine metabolism; Riboflavin metabolism; Vitamin B6 metabolism; Nicotinate and nicotinamide metabolism; Pantothenate and CoA biosynthesis; Biotin metabolism; Lipoic acid metabolism; Folate biosynthesis; Porphyrin metabolism; Terpenoid backbone biosynthesis; Carotenoid biosynthesis; Pinene, camphor and geraniol degradation; Nitrogen metabolism; Sulfur metabolism; Caprolactam degradation; Degradation of flavonoids; Biosynthesis of various alkaloids; Biosynthesis of various plant secondary metabolites; Biosynthesis of unsaturated fatty acids
